SRR9220163.asm1 (Gibbons-Lab/2021_microbiome_course_data), a genome-scale metabolic model of an organism or community that the file does not name: subsystems with one or two reactions
The model file names no subsystems; reactions are grouped by the subsystem or pathway that their identifiers have in BiGG, VMH, KEGG or MetaCyc, so a group may be only a fragment of its pathway.

- (R)-Propane-1,2-diol → H2O + Propanal in the cytosol. R Propane 1 2 diol dehydratase, no gene assigned.
Subsystem: 1 2 Propanediol Catabolism

- 3-Hydroxypropanal + H+ + NADH ⇌ 1,3-Propanediol + NAD+ in the cytosol. 1,3-propanediol dehydrogenase (EC 1.1.1.202), encoded by k141_56_33.
- FAD + Glycerol 3-phosphate ⇌ Dihydroxyacetone phosphate + FADH2 in the cytosol. Glycerol-3-phosphate dehydrogenase (FAD) (EC 1.1.5.3, 1.1.99.5), encoded by k141_1_7.
Subsystem: Central Metabolism

- 2-Oxoglutarate + H+ + Isochorismate ⇌ 2-Succinyl-6-hydroxy-2,4-cyclohexadiene-1-carboxylate + CO2 + Pyruvate in the cytosol. 2 succinyl 6 hydroxy 2 4 cyclohexadiene 1 carboxylate synthase (EC 2.2.1.9, 2.5.1.64, 4.1.1.71, 4.1.3.-, 4.2.99.20), encoded by k141_30_13.
- All-trans-Heptaprenyl diphosphate + Isopentenyl diphosphate → All-trans-Octaprenyl diphosphate + Diphosphate in the cytosol. R05611, encoded by k141_55_1.
Subsystem: Ubiquinone and other terpenoid-quinone biosynthesis

- CoA + 3-Oxoadipyl-CoA → Acetyl-CoA + Succinyl-CoA in the cytosol. 3-oxoadipyl-CoA thiolase (EC 2.3.1.16, 2.3.1.174), encoded by k141_48_48.
Subsystem: Benzoate degradation

- 4-Aminobutanal + H2O + NADP+ ⇌ 4-Aminobutanoate + 2 H+ + NADPH in the cytosol. 4-Aminobutyraldehyde:NAD+ oxidoreductase (EC 1.2.1.3), no gene assigned.
Subsystem: Urea cycle and metabolism of amino groups

- Trans 4 Hydroxy L proline ⇌ Cis 4 Hydroxy D proline in the cytosol. 4 hydroxyproline epimerase, encoded by k141_30_29.
Subsystem: Alternate Carbon and Nitrogen source, Hydroxy proline metabolism

- Acetoacetyl-CoA + H+ + NADPH ⇌ (R)-3-Hydroxybutyryl-CoA + NADP+ in the cytosol. Acetoacetyl CoA reductase (EC 1.1.1.36), encoded by k141_9_34.
Subsystem: PHB byosynthesis

- N-Acetyl-D-glucosamine 6-phosphate ⇌ N-Acetyl-D-glucosamine 1-phosphate in the cytosol. Phosphoacetylglucosamine mutase (EC 5.4.2.3), encoded by k141_15_6.
Subsystem: Aminosugars metabolism

- O-Acetyl-L-serine + Selenide → Acetate + Selenocysteine in the cytosol. O3-Acetyl-L-serine acetate-lyase (adding hydrogen sulfide), cytosol (EC 2.5.1.47), encoded by k141_30_149.
- NADPH + Selenocysteine → L-Alanine + NADP+ + Selenide in the cytosol. Selenocysteine lyase (nadph), encoded by k141_15_208 or k141_30_35.
Subsystem: Selenoamino acid metabolism

- R Acetoin + CoA + NAD+ → Acetaldehyde + Acetyl-CoA + H+ + NADH in the cytosol. Acetoin dehydrogenase, encoded by k141_49_48 or (k141_33_203 and k141_49_48).
Subsystem: Alternate Carbon, Butanediol Metabolism

- Acetyl phosphate + H2O → Acetate + H+ + Phosphate in the cytosol. Acylphosphatase (2) (EC 3.6.1.7), encoded by k141_47_39.
Subsystem: Pyruvate Met

- Adenosyl cobinamide + H2O ⇌ Adenosyl-cobyric acid + 1-Aminopropan-2-ol in the cytosol. MNXR85327 (EC 3.5.1.90), encoded by k141_6_19.
Subsystem: Vitamins & Cofactor Biosynthesis

- 5-amino-1-(5-phospho-D-ribosyl)imidazole + H2O → 4-Amino-5-hydroxymethyl-2-methylpyrimidine + Glycolaldehyde + 0.5 O2 + Phosphate in the cytosol. 4 amino 5 hydroxymethyl 2 methylpyrimidine synthetase, encoded by k141_55_6.
- Dethiobiotin + 2 Sulfur → Biotin + Hydrogen sulfide in the cytosol. Biotin synthase (EC 2.8.1.6), encoded by k141_40_1.
Subsystem: Coenzymes and prosthetic groups

- 5-amino-1-(5-phospho-D-ribosyl)imidazole + CO2 ⇌ 5-amino-1-(5-phospho-D-ribosyl)imidazole-4-carboxylate + H+ in the cytosol. Phosphoribosylaminoimidazole carboxylase (EC 4.1.1.21), encoded by k141_49_30 or k141_49_31 or (k141_49_30 and k141_49_31).
Subsystem: IMP Biosynthesis

- D Arabinose + H+ + NADPH → Arabl D c + NADP+ in the cytosol. ALDR, no gene assigned.
- Arabl D c + NAD+ → H+ + NADH + D-Xylulose in the cytosol. AL4D, no gene assigned.
Subsystem: Arabinogalactan biosynthesis

- (S)-3-Methyl-2-oxopentanoate + L-Glutamate ⇌ 2-Oxoglutarate + L-Isoleucine in the cytosol. Branched-chain-amino-acid transaminase, encoded by k141_30_169.
- 2-Oxoglutarate + D-Alanine ⇌ D-Glutamate + Pyruvate in the cytosol. D-alanine transaminase (EC 2.6.1.21), encoded by k141_15_161.
Subsystem: Stickland Reaction

- 2-Demethylmenaquinone 8 + S-Adenosyl-L-methionine + H+ → S-Adenosyl-L-homocysteine + Menaquinol 8 in the cytosol. S-adenosylmethione:2-demthylmenaquinone methyltransferase (menaquinone 8), no gene assigned.
Subsystem: Ubiquinone Biosynthesis

- ATP + H+ + Pantetheine 4'-phosphate → Dephospho-CoA + Diphosphate in the cytosol. ATP:pantetheine-4'-phosphate adenylyltransferase (EC 2.7.7.3), encoded by k141_38_18.
Subsystem: Cofactor and Prosthetic Group Biosynthesis, Pantothenate and CoA Biosynthesis

- Adenosine 5'-phosphosulfate + Reduced thioredoxin → AMP + 2 H+ + Sulfite + Oxidized thioredoxin in the cytosol. Adenosine 5'-phosphosulfate reductase; (EC 1.8.4.10), encoded by k141_33_96.
Subsystem: Sulfur metabolism

- L-Arabinose + H+ + NADPH → L Arabinitol + NADP+ in the cytosol. Arabinose reductase (EC 1.1.1.2, 1.1.1.21), encoded by k141_3_122 or k141_48_53.
Subsystem: Pentose and glucuronate interconversions

- L-Arginine [extracellular space] + Ornithine [cytosol] ⇌ L-Arginine [cytosol] + Ornithine [extracellular space]. Arginine/ornithine antiporter, encoded by k141_15_297.
Subsystem: ARG transport

- L-Aspartate 4-semialdehyde + H2O + NADP+ → L-Aspartate + 2 H+ + NADPH in the cytosol. L aspartate semialdehyde dehydrogenase  NADP, encoded by k141_1_20.
Subsystem: Alternate Carbon and Nitrogen source, Ectoine Metabolism

- 2 Hydrogen peroxide → 2 H2O + O2 in the cytosol. Catalase (EC 1.11.1.21, 1.11.1.6), encoded by k141_40_18.
- 2 H+ + 2 Superoxide anion → Hydrogen peroxide + O2 in the cytosol. Superoxide dismutase (EC 1.15.1.1), encoded by k141_54_4.
Subsystem: ROS Detoxification

- Choline + NAD+ → Betaine aldehyde + H+ + NADH in the cytosol. Choline dehydrogenase (EC 1.1.1.1), encoded by k141_56_33.
Subsystem: Other Amino Acid Metabolism

- NADH + Orotate + H+ → (S)-Dihydroorotate + NAD+ in the cytosol. Dihydoorotic acid dehydrogenase (EC 1.3.1.14), encoded by k141_30_106.
Subsystem: Pyrimidine Biosynthesis

- 1,2-Dihydroxy-1,2-dihydrophenylacetyl-CoA + CoA + 2 H2O → (3S)-3-Hydroxyadipyl-CoA + Acetyl-CoA + Hydrogen + H+ in the cytosol. 1,2-Dihydroxy-1,2-dihydrophenylacetyl-CoA Hydratase/Isomerase/Ketothiolase complex, no gene assigned.
Subsystem: Phenylacetyl-CoA pathway

- 2,3-diketo-5-methylthio-1-phosphopentane + H2O → 1,2-Dihydroxy-5-(methylthio)pent-1-en-3-one + Phosphate in the cytosol. Enolase-phosphatase E1 (EC 3.1.3.77), no gene assigned.
Subsystem: Methionine Salvage

- ATP + CoA + Tetradecanoate (n-C14:0) → AMP + Diphosphate + Tetradecanoyl-CoA (n-C14:0CoA) in the cytosol. Fatty acid  CoA ligase  tetradecanoate, encoded by k141_30_10 or k141_30_9 or k141_54_115.
Subsystem: Fatty Acid Degradation

- Formate + NAD+ → CO2 + NADH in the cytosol. Formate dehydrogenase (EC 1.2.1.2), encoded by k141_48_13 or k141_51_27.
Subsystem: Methane metabolism

- Flavin mononucleotide reduced C17H21N4O9P + O2 + Taurine → Aminoacetaldehyde C2H5NO + FMN C17H19N4O9P + H2O + H+ + Sulfite in the cytosol. FMN dependent monooxygenase  taurine, no gene assigned.
Subsystem: Phosphate and sulfur

- Farnesyl diphosphate + Isopentenyl diphosphate → Geranylgeranyl diphosphate + Diphosphate in the cytosol. Farnesyltranstransferase (EC 2.5.1.29), encoded by k141_3_117 or k141_54_84 or k141_55_1.
- Acetoacetyl-CoA + Acetyl-CoA + H2O → CoA + H+ + Hydroxymethylglutaryl CoA in the cytosol. Hydroxymethylglutaryl CoA synthase (EC 2.3.3.10), encoded by k141_48_47.
Subsystem: Cholesterol metabolism

- Geranylgeranyl diphosphate + Isopentenyl diphosphate → All trans Pentaprenyl diphosphate + Diphosphate in the cytosol. Geranylgeranyltranstransferase (EC 2.5.1.81), encoded by k141_54_84 or k141_55_1.
- Isopentenyl diphosphate + All trans Pentaprenyl diphosphate → All trans Hexaprenyl diphosphate + Diphosphate in the cytosol. Trans pentaprenyltranstransferase (EC 2.5.1.-), encoded by k141_55_1.
Subsystem: Terpenoid backbone biosynthesis

- Beta-1,3/1,4-glucan (Barley, n=4, Glc beta1->3,4 Glc) + 3 H2O → 4 D-Glucose in the cytosol. Glucan hydrolysis by beta-1,4- and beta-1,3 glucosidase, encoded by k141_3_152.
- Beta-1,3/1,4-glucan (Barley, n=6, Glc beta1->3,4 Glc) + 5 H2O → 6 D-Glucose in the cytosol. Glucan hydrolysis by beta-1,4- and beta-1,3 glucosidase, encoded by k141_3_152.
Subsystem: Glucan Metabolism

- 4-Aminobutanoate [cytosol] + L-Glutamate [extracellular space] ⇌ 4-Aminobutanoate [extracellular space] + L-Glutamate [cytosol]. 4-aminobutyrate/glutamate antiport, encoded by k141_15_286.
Subsystem: Putative Transporters

- 2 Reduced glutathione + Hydrogen peroxide → Oxidized glutathione + 2 H2O in the extracellular space. Glutathione peroxidase (EC 1.11.1.9), encoded by k141_33_225.
- 2 Reduced glutathione + Hydrogen peroxide → Oxidized glutathione + 2 H2O in the cytosol. Glutathione peridoxase (EC 1.11.1.9), encoded by k141_33_225.
Subsystem: Glutathione metabolism

- All trans Hexaprenyl diphosphate + Isopentenyl diphosphate → All-trans-Heptaprenyl diphosphate + Diphosphate in the cytosol. Trans-hexaprenyltranstransferase (EC 2.5.1.-), encoded by k141_55_1.
Subsystem: Teichoic acid biosynthesis

- Mercaptopyruvate + Sulfite → Pyruvate + Thiosulfate in the cytosol. 3-Mercaptopyruvate:Cyanide Sulfurtransferase, no gene assigned.
Subsystem: Sulfite metabolism

- Acetyl-CoA + 17 H+ + 6 Malonyl CoA + 12 NADPH → 6 CO2 + 7 CoA + 5 H2O + 12 NADP+ + Tetradecanoate (n-C14:0) in the cytosol. B-ketoacyl synthetase (n-C14:0) (EC 2.3.1.41), encoded by (k141_16_15 and k141_16_17 and k141_16_18 and k141_16_19 and k141_30_168) or (k141_16_15 and k141_16_17 and k141_16_18 and k141_16_19 and k141_16_21 and k141_30_158).
Subsystem: Lipids

- Acetyl-CoA + 20 H+ + 7 Malonyl CoA + 14 NADPH → 7 CO2 + 8 CoA + 6 H2O + Hexadecanoate (n-C16:0) + 14 NADP+ in the cytosol. B-ketoacyl synthetase (palmitate, n-C16:0) (EC 2.3.1.41, 2.3.1.85), encoded by (k141_16_15 and k141_16_19) or (k141_16_17 and k141_16_18 and k141_16_19 and k141_30_168) or (k141_16_15 and k141_16_17 and k141_16_18 and k141_16_19 and k141_16_21 and k141_30_158).
Subsystem: Fatty acid elongation

- 2-Oxoglutarate + L-Lysine ⇌ L 2 Aminoadipate 6 semialdehyde + L-Glutamate in the cytosol. R00457, no gene assigned.
Subsystem: L-alpha-aminoadipic acid (L-AAA) biosynthesis

- H2O + Laminaribiose → 2 D-Glucose in the cytosol. Laminaribiase, encoded by k141_3_152.
Subsystem: Laminarine Metabolism

- ATP + (R)-3-Hydroxybutanoate + 2 L-Lysine + 2 NADP+ + 3.5 O2 + Octanoyl-CoA (n-C8:0CoA) + Salicylate + L-Serine → ADP + Carboxymycobactin T (R=8 carbon, final carbon is carboxyl group) + CO2 + CoA + 5 H2O + 2 H+ + 2 NADPH + Phosphate in the cytosol. MCBTS3, encoded by k141_54_115.
Subsystem: Membrane Metabolism

- 2-C-methyl-D-erythritol 4-phosphate + CTP + H+ → 4-(cytidine 5'-diphospho)-2-C-methyl-D-erythritol + Diphosphate in the cytosol. 2-C-methyl-D-erythritol 4-phosphate cytidylyltransferase, encoded by k141_54_23.
Subsystem: Cofactor and Prosthetic Group Biosynthesis, Terpenoid backbone biosynthesis

- D-Glucose 6-phosphate → 1D-myo-Inositol 1-phosphate in the cytosol. Myo Inositol 1 phosphate synthase (EC 5.5.1.4), encoded by k141_47_172.
Subsystem: Inositol phosphate metabolism

- H+ + Nicotinate + 5-Phospho-alpha-D-ribose 1-diphosphate ⇌ Nicotinate D-ribonucleotide + Diphosphate in the cytosol. NAPRTase (rev) (EC 2.4.2.11), encoded by k141_15_146.
- L-Aspartate + NADP+ → 2 H+ + Iminoaspartate + NADPH in the cytosol. L-aspartate oxidase (EC 1.4.1.21), no gene assigned.
Subsystem: Nicotinate and nicotinamide metabolism

- Nitrite [cytosol] ⇌ Nitrite [extracellular space]. Nitrite transport, extracellular, encoded by k141_15_248.
- Zinc [extracellular space] → Zinc [cytosol]. Cation Diffusion Facilitator (Cdf) Tcdb:2.A.4.2.3, encoded by k141_1_19 or k141_30_126 or k141_43_22 or k141_54_79.
Subsystem: Channel-type facilitator

- H+ + Ammonia ⇌ Ammonium in the cytosol. Ammomnium proton dissociation, spontaneous (no gene).
Subsystem: Other

- ATP + H2O → ADP + H+ + Phosphate in the cytosol. Nucleoside-triphosphatase (ATP) (EC 3.6.1.15, 3.6.1.3, 3.6.1.5, 3.6.1.8, 3.6.3.1, 3.6.3.10, 3.6.3.11, 3.6.3.12, 3.6.3.14, 3.6.3.15, 3.6.3.16, 3.6.3.17, 3.6.3.18, 3.6.3.19, 3.6.3.2, 3.6.3.20, 3.6.3.21, 3.6.3.22, 3.6.3.23, 3.6.3.24, 3.6.3.25, 3.6.3.26, 3.6.3.27, 3.6.3.28, 3.6.3.29, 3.6.3.3, 3.6.3.30, 3.6.3.31, 3.6.3.32, 3.6.3.33, 3.6.3.34, 3.6.3.35, 3.6.3.36, 3.6.3.37, 3.6.3.38, 3.6.3.39, 3.6.3.4, 3.6.3.40, 3.6.3.41, 3.6.3.42, 3.6.3.43, 3.6.3.44, 3.6.3.46, 3.6.3.47, 3.6.3.48, 3.6.3.49, 3.6.3.5, 3.6.3.50, 3.6.3.51, 3.6.3.52, 3.6.3.53, 3.6.3.54, 3.6.3.6, 3.6.3.7, 3.6.3.8, 3.6.3.9, 3.6.4.1, 3.6.4.10, 3.6.4.11, 3.6.4.12, 3.6.4.13, 3.6.4.2, 3.6.4.3, 3.6.4.4, 3.6.4.5, 3.6.4.6, 3.6.4.7, 3.6.4.8, 3.6.4.9), encoded by k141_3_167 or k141_51_23.
- ATP + H2O → ADP + H+ + Phosphate in the cytosol. ATP maintenance requirement (EC 3.6.1.15, 3.6.1.3, 3.6.1.5), no gene assigned.
Subsystem: Biomass and maintenance functions

- ATP [cytosol] + H2O [cytosol] + Ornithine [extracellular space] → ADP [cytosol] + H+ [cytosol] + Ornithine [cytosol] + Phosphate [cytosol]. Ornithine transport via ABC system (EC 3.6.3.21), encoded by k141_6_29.
Subsystem: ORN transport

- ATP + Bicarbonate + Pyruvate → ADP + H+ + Oxaloacetate + Phosphate in the cytosol. Pyruvate carboxylase (EC 6.4.1.1), encoded by k141_16_22 or k141_38_13.
- Dihydrolipoamide + NAD+ → H+ + Lipoamide + NADH in the cytosol. Pyruvate dehydrogenase (dihydrolipoamide dehydrogenase) reversible (EC 1.8.1.4), encoded by k141_30_147 or k141_49_50 or k141_6_106.
Subsystem: TCA cycle

- H+ + Lipoamide + Pyruvate → S-Acetyldihydrolipoamide + CO2 in the cytosol. Pyruvate dehydrogenase (lipoamide) (EC 1.2.4.1), encoded by k141_49_49 or (k141_49_49 and k141_49_50).
- S-Acetyldihydrolipoamide + CoA ⇌ Acetyl-CoA + Dihydrolipoamide in the cytosol. Pyruvate dehydrogenase (dihydrolipoamide) reversible (EC 2.3.1.12, 2.3.1.168), encoded by k141_49_49.
Subsystem: Gluconeogenesis

- ATP [cytosol] + H2O [cytosol] + Phenylethyl alcohol [cytosol] → ADP [cytosol] + H+ [cytosol] + Phenylethyl alcohol [extracellular space] + Phosphate [cytosol]. Phenylethanol extrusiont via ABC system, encoded by k141_51_88.
Subsystem: Transport, solvent extrusion

- H2O + Phenethylamine + Pyrroloquinoline-quinone → Ammonium + Phenylacetaldehyde + Reduced pyrroloquinoline-quinone in the periplasm. Phenethylamine pqq  oxidoreductase  deaminating, no gene assigned.
- H+ + Phenylpyruvate → CO2 + Phenylacetaldehyde in the cytosol. Phenylpyruvate decarboxylase (EC 4.1.1.-, 4.1.1.43), encoded by k141_34_20.
Subsystem: Aromatic Compounds Degradation, Phenylacetyl CoA Catabolom

- Hydrogen + O2 + Phenylacetyl-CoA → 1,2-Dihydroxy-1,2-dihydrophenylacetyl-CoA in the cytosol. Phenylacetyl-CoA oxygenase/reductase, no gene assigned.
Subsystem: Phenylalanine metabolism

- H+ + N-Pantothenoylcysteine ⇌ CO2 + Pantetheine in the cytosol. PNCDC_1, no gene assigned.
Subsystem: Pantothenate and CoA biosynthesis

- D-4'-Phosphopantothenate + ATP + L-Cysteine → N-((R)-4-Phosphopantothenoyl)-L-cysteine + AMP + H+ + Diphosphate in the cytosol. 4'-Phosphopantothenate:L-cysteine ligase (EC 6.3.2.5), encoded by k141_15_328.
Subsystem: CoA Biosynthesis

- Alpha-D-Ribose 5-phosphate + Uracil → H2O + Pseudouridine 5 phosphate in the cytosol. Pseudouridylate synthase, encoded by k141_1_58 or k141_30_114.
Subsystem: Translation

- H2O + Raffinose → D-Fructose + Melibiose in the cytosol. Raffinose hydrolyzing enzyme (EC 3.2.1.26), encoded by k141_48_86.
Subsystem: Raffinose Metabolism

- H2O + Raffinose → D-Fructose + Melibiose in the periplasm. Raffinose hydrolase (EC 3.2.1.26), encoded by k141_48_86.
Subsystem: Alternate Carbon source

- H+ + NADPH + Succinyl-CoA ⇌ CoA + NADP+ + Succinic semialdehyde in the cytosol. Succinyl-coA reductase (NADPH) (EC 1.2.1.76), encoded by k141_1_20 or k141_56_33.
Subsystem: Oxidoreduction of electron transfer metabolites

- L-Malate [cytosol] + Succinate [extracellular space] ⇌ L-Malate [extracellular space] + Succinate [cytosol]. SUCMALt, no gene assigned.
Subsystem: MAL transport

- 2-Oxoglutarate + L-Tryptophan ⇌ L-Glutamate + Indolepyruvate in the cytosol. Tryptophan transaminase (EC 2.6.1.27), encoded by k141_33_206 or k141_47_51 or k141_6_108.
Subsystem: Tryptophan metabolism

- H2O + UDP-N-acetyl-D-glucosamine ⇌ N-Acetyl-D-mannosamine + H+ + UDP in the cytosol. UDP-N-acetyl-D-glucosamine 2-epimerase (Hydrolysis) (EC 3.2.1.183, 5.1.3.14, 5.1.3.7), encoded by k141_16_3 or k141_33_33 or k141_54_16.
- UDP-N-acetyl-D-glucosamine ⇌ UDP-N-acetyl-D-galactosamine in the cytosol. UDP-N-acetylglucosamine 4-epimerase (EC 5.1.3.2, 5.1.3.7), encoded by k141_3_91 or k141_54_16.
Subsystem: Aminosugar metabolism

- H+ + NADH + UDP-N-acetyl-3-O-(1-carboxyvinyl)-D-glucosamine → NAD+ + UDP-N-acetylmuramate in the cytosol. UAGHD, encoded by k141_15_319.
Subsystem: Amino sugar and nucleotide sugar metabolism